CoA synthesis in Escherichia coli DEC10A
Subsystem of AGORA2 Escherichia coli DEC10A, a genome-scale metabolic model of Escherichia coli DEC10A, version 2.01. It holds 13 reactions and 11 genes.

reaction | equation | compartment | EC | gene rule | PMID
r0578: ATP:Pantothenate 4-Phosphotransferase | ATP + pantetheine <=> ADP + H+ + Pantetheine 4-phosphate | cytosol | 2.7.1.33 | 868180.3.5595_7.peg | -
PTPAT: Phosphopantetheine Adenylyltransferase (Ec 2.7.7.3) | ATP + H+ + Pantetheine 4-phosphate => Dephospho-CoA + Diphosphate | cytosol | - | 868180.3.4985_15.peg | -
DPCOAK: Dephospho Coenzyme A Kinase | ATP + Dephospho-CoA => ADP + CoA + H+ | cytosol | 2.7.1.24 | 868180.3.227_12.peg | -
2DHPL: 2 dehydropantoate formaldehyde lyase 3 methyl 2 oxobutanoate forming | 2-Dehydropantoate <=> 3-methyl-2-oxobutanoate + formaldehyde | cytosol | - | BD17_RS27720 | -
MOHMT: 3-methyl-2-oxobutanoate hydroxymethyltransferase | 3-methyl-2-oxobutanoate + H2O + 5,10-Methylenetetrahydrofolate => 2-Dehydropantoate + 5,6,7,8-Tetrahydrofolate | cytosol | 2.1.2.11 | 868180.3.258.peg | -
DPR: 2-dehydropantoate 2-reductase | 2-Dehydropantoate + H+ + NADPH => NADP+ + (R)-Pantoate | cytosol | 1.1.1.169 | 868180.3.532.peg | -
PANTS: pantothenate synthase | beta-alanine + ATP + (R)-Pantoate => AMP + H+ + (R)-Pantothenate + Diphosphate | cytosol | 6.3.2.1 | 868180.3.257.peg | -
PNTK: Pantothenate Kinase | ATP + (R)-Pantothenate => D-4-Phosphopantothenate + ADP + H+ | cytosol | 2.7.1.33 | 868180.3.5595_7.peg | -
PPNCL3: Phosphopantothenate-Cysteine Ligase | D-4-Phosphopantothenate + ATP + L-cysteine => N-((R)-4-Phosphopantothenoyl)-L-cysteine + AMP + H+ + Diphosphate | cytosol | 6.3.2.-, 6.3.2.5 | BD17_RS24770 | -
PPCDC: Phosphopantothenoylcysteine Decarboxylase | N-((R)-4-Phosphopantothenoyl)-L-cysteine + H+ => CO2 + Pantetheine 4-phosphate | cytosol | 4.1.1.36 | 868180.3.4980.peg | -
r0671: (R)-4-Phosphopantothenate:L-Cysteine Ligase Ec:6.3.2.5 | D-4-Phosphopantothenate + CTP + L-cysteine => N-((R)-4-Phosphopantothenoyl)-L-cysteine + CMP + H+ + Diphosphate | cytosol | 6.3.2.5 | 868180.3.4980.peg | -
ACPS1: acyl-carrier protein synthase | apoprotein + CoA => acyl carrier protein + H+ + adenosine 3,5-bismonophosphate(4-) | cytosol | 2.7.8.7 | BD17_RS17125 | -
ACPpds: [acyl-carrier-protein] phosphodiesterase | acyl carrier protein + H2O => apoprotein + H+ + Pantetheine 4-phosphate | cytosol | 3.1.4.14 | BD17_RS02625 | -

Genes: BD17_RS27720, BD17_RS17125, BD17_RS02625, 868180.3.227_12.peg, 868180.3.532.peg, 868180.3.258.peg, 868180.3.257.peg, 868180.3.5595_7.peg, 868180.3.4980.peg, BD17_RS24770, 868180.3.4985_15.peg